Transport[c, e] in Saccharomyces cerevisiae S288C
Subsystem of tarmod3 (hongzhonglu/AlphaGEM), a genome-scale metabolic model of Saccharomyces cerevisiae S288C. It holds 3 reactions and 6 genes.

- hydrogen sulfide [cytosol] → hydrogen sulfide [extracellular space]. hydrogen sulfide transport, encoded by O74923 or O94491 or O43000 or O94607 or O74395 or Q9US44. Sulfur volatiles curation (PR #296)
- alkanesulfonate [extracellular space] → alkanesulfonate [cytosol]. alkanesulfonate transport, encoded by O74923 or O94491 or O43000 or O94607 or O74395 or Q9US44. Sulfur volatiles curation (PR #296)
- taurocholate [extracellular space] → taurocholate [cytosol]. taurocholate transport, encoded by O74923 or O94491 or O43000 or O94607 or O74395 or Q9US44. Sulfur volatiles curation (PR #296)